Pseudomonas_syringae_pv__syringae_B728a_SEED_model (roschlec/phdproject): Glycolysis / Gluconeogenesis
Organism: Pseudomonas syringae
23 reactions and 44 genes.
The model file names no subsystems; reactions are grouped by the subsystem or pathway that their identifiers have in BiGG, VMH, KEGG or MetaCyc, so a group may be only a fragment of its pathway.

- ATP + Oxaloacetate => ADP + CO2 + Phosphoenolpyruvate in the cytosol_0. ATP oxaloacetate carboxy lyase transphosphorylatingphosphoenolpyruvate forming (EC 4.1.1.49), encoded by fig|205918.64.peg.163.
- Oxaloacetate + ITP <=> CO2 + Phosphoenolpyruvate + IDP in the cytosol_0. ITP oxaloacetate carboxy lyase adding ITP phosphoenolpyruvate forming (EC 4.1.1.32), encoded by fig|205918.64.peg.217.
- ATP + Pyruvate <=> ADP + Phosphoenolpyruvate + H+ in the cytosol_0. ATP pyruvate 2 O phosphotransferase (EC 2.7.1.40), encoded by fig|205918.64.peg.4109.
- 2-Phospho-D-glycerate <=> H2O + Phosphoenolpyruvate in the cytosol_0. 2 phospho D glycerate hydro lyase phosphoenolpyruvate forming (EC 4.2.1.11), encoded by fig|205918.64.peg.1497 or fig|205918.64.peg.1380.
- Oxaloacetate + GTP => CO2 + GDP + Phosphoenolpyruvate in the cytosol_0. GTP oxaloacetate carboxy lyase adding GTPphosphoenolpyruvate forming (EC 4.1.1.32), encoded by fig|205918.64.peg.217.
- NAD + L-Lactate <=> NADH + Pyruvate + H+ in the cytosol_0. (S)-Lactate:NAD+ oxidoreductase (EC 1.1.1.27), encoded by fig|205918.64.peg.917 or fig|205918.64.peg.917.
- Pyruvate + TPP + H+ => CO2 + 2-Hydroxyethyl-ThPP in the cytosol_0. pyruvate thiamin diphosphate acetaldehydetransferase decarboxylating (EC 1.2.4.1, 2.2.1.6, 4.1.1.1), encoded by (fig|205918.64.peg.853 and fig|205918.64.peg.852) or (fig|205918.64.peg.1639 or fig|205918.64.peg.523) or (fig|205918.64.peg.1637 and unknown gene).
- Lipoamide + 2-Hydroxyethyl-ThPP <=> TPP + S-Acetyldihydrolipoamide in the cytosol_0. 2-(alpha-Hydroxyethyl)thiamine diphosphate:lipoamide (EC 1.2.4.1), encoded by (fig|205918.64.peg.523 or fig|205918.64.peg.1639) or (unknown gene and fig|205918.64.peg.1637).
- Acetyl-CoA + Dihydrolipoamide <=> CoA + S-Acetyldihydrolipoamide in the cytosol_0. acetyl-CoA:enzyme N6-(dihydrolipoyl)lysine S-acetyltransferase (EC 2.3.1.12), encoded by fig|205918.64.peg.522.
- 2-Phospho-D-glycerate <=> 3-Phosphoglycerate in the cytosol_0. 2-Phospho-D-glycerate 2,3-phosphomutase (EC 5.4.2.1, 5.4.2.11, 5.4.2.12), encoded by fig|205918.64.peg.4981.
- ATP + 3-Phosphoglycerate <=> ADP + 1,3-Bisphospho-D-glycerate in the cytosol_0. ATP:3-phospho-D-glycerate 1-phosphotransferase (EC 2.7.2.3), encoded by fig|205918.64.peg.4881.
- NAD + Phosphate + Glyceraldehyde3-phosphate <=> NADH + H+ + 1,3-Bisphospho-D-glycerate in the cytosol_0. D-Glyceraldehyde-3-phosphate:NAD+ oxidoreductase(phosphorylating) (EC 1.2.1.12, 1.2.1.59), encoded by fig|205918.64.peg.1119.
- H+ + 1,3-Bisphospho-D-glycerate <=> DPG in the cytosol_0. 3 phospho D glycerate 1 2 phosphomutase (EC 5.4.2.1, 5.4.2.4), encoded by fig|205918.64.peg.215.
- NADPH + H+ + 1,3-Bisphospho-D-glycerate => NADP + Phosphate + Glyceraldehyde3-phosphate in the cytosol_0. D-Glyceraldehyde-3-phosphate:NADP+ oxidoreductase(phosphorylating) (EC 1.2.1.13, 1.2.1.59), encoded by fig|205918.64.peg.1915 or (fig|205918.64.peg.91 or fig|205918.64.peg.2193 or fig|205918.64.peg.2425 or fig|205918.64.peg.146).
- Glyceraldehyde3-phosphate <=> Glycerone-phosphate in the cytosol_0. D glyceraldehyde 3 phosphate aldose ketose isomerase (EC 5.3.1.1), encoded by fig|205918.64.peg.3322 or fig|205918.64.peg.4266.
- NAD + Ethanol <=> NADH + H+ + Acetaldehyde in the cytosol_0. Ethanol:NAD+ oxidoreductase (EC 1.1.1.1, 1.1.1.71), encoded by (fig|205918.64.peg.2461 or fig|205918.64.peg.2945 or fig|205918.64.peg.2006 or fig|205918.64.peg.4064 or fig|205918.64.peg.2779 or fig|205918.64.peg.2790 or fig|205918.64.peg.2636 or fig|205918.64.peg.1166) or (fig|205918.64.peg.2461 or fig|205918.64.peg.2779 or fig|205918.64.peg.4064 or fig|205918.64.peg.2945 or fig|205918.64.peg.2006 or fig|205918.64.peg.2636 or fig|205918.64.peg.2790 or fig|205918.64.peg.1166).
- H2O + NAD + Acetaldehyde => NADH + Acetate + 2 H+ in the cytosol_0. Acetaldehyde:NAD+ oxidoreductase (EC 1.2.1.3, 1.2.1.5), encoded by fig|205918.64.peg.3462 or fig|205918.64.peg.3588 or fig|205918.64.peg.2612 or fig|205918.64.peg.2438 or fig|205918.64.peg.637 or fig|205918.64.peg.223.
- ATP + CoA + Acetate <=> PPi + AMP + Acetyl-CoA + H+ in the cytosol_0. Acetate:CoA ligase (AMP-forming) (EC 6.2.1.1), encoded by fig|205918.64.peg.3638.
- Glucose-1-phosphate <=> D-glucose-6-phosphate in the cytosol_0. alpha-D-Glucose 1-phosphate 1,6-phosphomutase (EC 5.4.2.2, 5.4.2.5), encoded by fig|205918.64.peg.2940 or fig|205918.64.peg.215.
- D-glucose-6-phosphate <=> beta-D-Glucose 6-phosphate in the cytosol_0. alpha-D-Glucose 6-phosphate ketol-isomerase (EC 5.1.3.15, 5.3.1.9), encoded by fig|205918.64.peg.830.
- beta-D-Glucose 6-phosphate <=> D-fructose-6-phosphate in the cytosol_0. beta-D-Glucose 6-phosphate ketol-isomerase (EC 5.3.1.9), encoded by fig|205918.64.peg.830.
- ATP + beta-D-Glucose <=> ADP + H+ + beta-D-Glucose 6-phosphate in the cytosol_0. ATP beta D glucose 6 phosphotransferase (EC 2.7.1.1, 2.7.1.2), encoded by fig|205918.64.peg.1121.
- D-Glucose <=> beta-D-Glucose in the cytosol_0. D glucose 1 epimerase (EC 5.1.3.3), encoded by fig|205918.64.peg.902 or fig|205918.64.peg.1129 or fig|205918.64.peg.5131.

Genes: fig|205918.64.peg.163, fig|205918.64.peg.523, fig|205918.64.peg.1639, fig|205918.64.peg.1637, fig|205918.64.peg.217, fig|205918.64.peg.4109, fig|205918.64.peg.1119, fig|205918.64.peg.3462, fig|205918.64.peg.3588, fig|205918.64.peg.2612, fig|205918.64.peg.2438, fig|205918.64.peg.637, fig|205918.64.peg.223, fig|205918.64.peg.830, fig|205918.64.peg.917, fig|205918.64.peg.3322, fig|205918.64.peg.4266, fig|205918.64.peg.522, fig|205918.64.peg.1121, fig|205918.64.peg.4881, fig|205918.64.peg.4981, fig|205918.64.peg.2461, fig|205918.64.peg.2945, fig|205918.64.peg.2006, fig|205918.64.peg.4064, fig|205918.64.peg.2779, fig|205918.64.peg.2790, fig|205918.64.peg.2636, fig|205918.64.peg.1166, fig|205918.64.peg.853, fig|205918.64.peg.852, fig|205918.64.peg.1497, fig|205918.64.peg.1380, fig|205918.64.peg.3638, fig|205918.64.peg.215, fig|205918.64.peg.1915, fig|205918.64.peg.91, fig|205918.64.peg.2193, fig|205918.64.peg.2425, fig|205918.64.peg.146, fig|205918.64.peg.2940, fig|205918.64.peg.902, fig|205918.64.peg.1129, fig|205918.64.peg.5131